Model Exported from COBRA Toolbox (lzh0321/dMORP-different-pH): 4. Nucleotide metabolism (part 4 of 11)
Organism: an organism or community that the file does not name
1529 reactions and 554 genes.

396. Octanoyl-CoA:acetyl-CoA C-acyltransferase (R0182_EXP_1)
   Acetyl-CoA [cytoplasm] + Octanoyl-CoA [cytoplasm] + 8.17619 prot-A0A8B4BYB3 [unknownCompartment3] → 3-Oxodecanoyl-CoA [cytoplasm] + CoA [cytoplasm]
   Genes: SAMN02745208_01978

397. Octanoyl-CoA:acetyl-CoA C-acyltransferase (reversible) (R0182_REV_EXP_1)
   3-Oxodecanoyl-CoA [cytoplasm] + CoA [cytoplasm] + 0.773423 prot-A0A8B4BYB3 [unknownCompartment3] → Acetyl-CoA [cytoplasm] + Octanoyl-CoA [cytoplasm]
   Genes: SAMN02745208_01978

398. Octanoyl-CoA:acetyl-CoA C-acyltransferase (R0182_EXP_2)
   Acetyl-CoA [cytoplasm] + Octanoyl-CoA [cytoplasm] + 8.09722 prot-A0A8B4BX50 [unknownCompartment3] → 3-Oxodecanoyl-CoA [cytoplasm] + CoA [cytoplasm]
   Genes: SAMN02745208_01581

399. Octanoyl-CoA:acetyl-CoA C-acyltransferase (reversible) (R0182_REV_EXP_2)
   3-Oxodecanoyl-CoA [cytoplasm] + CoA [cytoplasm] + 0.765953 prot-A0A8B4BX50 [unknownCompartment3] → Acetyl-CoA [cytoplasm] + Octanoyl-CoA [cytoplasm]
   Genes: SAMN02745208_01581

400. Lauroyl-CoA:acetyl-CoA C-acyltransferase (R0183_EXP_1)
   Acetyl-CoA [cytoplasm] + Lauroyl-CoA [cytoplasm] + 8.17619 prot-A0A8B4BYB3 [unknownCompartment3] → 3-Oxotetradecanoyl-CoA [cytoplasm] + CoA [cytoplasm]
   Genes: SAMN02745208_01978

401. Lauroyl-CoA:acetyl-CoA C-acyltransferase (reversible) (R0183_REV_EXP_1)
   3-Oxotetradecanoyl-CoA [cytoplasm] + CoA [cytoplasm] + 0.773423 prot-A0A8B4BYB3 [unknownCompartment3] → Acetyl-CoA [cytoplasm] + Lauroyl-CoA [cytoplasm]
   Genes: SAMN02745208_01978

402. Lauroyl-CoA:acetyl-CoA C-acyltransferase (R0183_EXP_2)
   Acetyl-CoA [cytoplasm] + Lauroyl-CoA [cytoplasm] + 8.09722 prot-A0A8B4BX50 [unknownCompartment3] → 3-Oxotetradecanoyl-CoA [cytoplasm] + CoA [cytoplasm]
   Genes: SAMN02745208_01581

403. Lauroyl-CoA:acetyl-CoA C-acyltransferase (reversible) (R0183_REV_EXP_2)
   3-Oxotetradecanoyl-CoA [cytoplasm] + CoA [cytoplasm] + 0.765953 prot-A0A8B4BX50 [unknownCompartment3] → Acetyl-CoA [cytoplasm] + Lauroyl-CoA [cytoplasm]
   Genes: SAMN02745208_01581

404. Decanoyl-CoA:acetyl-CoA C-acyltransferase (R0186_EXP_1)
   Acetyl-CoA [cytoplasm] + Decanoyl-CoA [cytoplasm] + 8.17619 prot-A0A8B4BYB3 [unknownCompartment3] → 3-Oxododecanoyl-CoA [cytoplasm] + CoA [cytoplasm]
   Genes: SAMN02745208_01978

405. (S)-3-Hydroxydodecanoyl-CoA:NAD+ oxidoreductase (reversible) (R0185_REV_EXP_1)
   3-Oxododecanoyl-CoA [cytoplasm] + H+ [cytoplasm] + NADH [cytoplasm] + 0.0173377 prot-A0A8B4BW45 [unknownCompartment3] → (S)-3-Hydroxydodecanoyl-CoA [cytoplasm] + NAD [cytoplasm]
   Genes: SAMN02745208_02428

406. (S)-3-Hydroxydodecanoyl-CoA:NAD+ oxidoreductase (R0185_EXP_1)
   (S)-3-Hydroxydodecanoyl-CoA [cytoplasm] + NAD [cytoplasm] + 0.000194335 prot-A0A8B4BW45 [unknownCompartment3] → 3-Oxododecanoyl-CoA [cytoplasm] + H+ [cytoplasm] + NADH [cytoplasm]
   Genes: SAMN02745208_02428

407. (S)-3-Hydroxydodecanoyl-CoA:NAD+ oxidoreductase (reversible) (R0185_REV_EXP_2)
   3-Oxododecanoyl-CoA [cytoplasm] + H+ [cytoplasm] + NADH [cytoplasm] + 0.0475272 prot-A0A8B4BV79 [unknownCompartment3] → (S)-3-Hydroxydodecanoyl-CoA [cytoplasm] + NAD [cytoplasm]
   Genes: SAMN02745208_01977

408. (S)-3-Hydroxydodecanoyl-CoA:NAD+ oxidoreductase (R0185_EXP_2)
   (S)-3-Hydroxydodecanoyl-CoA [cytoplasm] + NAD [cytoplasm] + 0.000532723 prot-A0A8B4BV79 [unknownCompartment3] → 3-Oxododecanoyl-CoA [cytoplasm] + H+ [cytoplasm] + NADH [cytoplasm]
   Genes: SAMN02745208_01977

409. Decanoyl-CoA:acetyl-CoA C-acyltransferase (reversible) (R0186_REV_EXP_1)
   3-Oxododecanoyl-CoA [cytoplasm] + CoA [cytoplasm] + 0.773423 prot-A0A8B4BYB3 [unknownCompartment3] → Acetyl-CoA [cytoplasm] + Decanoyl-CoA [cytoplasm]
   Genes: SAMN02745208_01978

410. Decanoyl-CoA:acetyl-CoA C-acyltransferase (R0186_EXP_2)
   Acetyl-CoA [cytoplasm] + Decanoyl-CoA [cytoplasm] + 8.09722 prot-A0A8B4BX50 [unknownCompartment3] → 3-Oxododecanoyl-CoA [cytoplasm] + CoA [cytoplasm]
   Genes: SAMN02745208_01581

411. Decanoyl-CoA:acetyl-CoA C-acyltransferase (reversible) (R0186_REV_EXP_2)
   3-Oxododecanoyl-CoA [cytoplasm] + CoA [cytoplasm] + 0.765953 prot-A0A8B4BX50 [unknownCompartment3] → Acetyl-CoA [cytoplasm] + Decanoyl-CoA [cytoplasm]
   Genes: SAMN02745208_01581

412. Hexanoyl-CoA:acetyl-CoA C-acyltransferase (R0188_EXP_1)
   Acetyl-CoA [cytoplasm] + Hexanoyl-CoA [cytoplasm] + 8.17619 prot-A0A8B4BYB3 [unknownCompartment3] → 3-Oxooctanoyl-CoA [cytoplasm] + CoA [cytoplasm]
   Genes: SAMN02745208_01978

413. Hexanoyl-CoA:acetyl-CoA C-acyltransferase (reversible) (R0188_REV_EXP_1)
   3-Oxooctanoyl-CoA [cytoplasm] + CoA [cytoplasm] + 0.773423 prot-A0A8B4BYB3 [unknownCompartment3] → Acetyl-CoA [cytoplasm] + Hexanoyl-CoA [cytoplasm]
   Genes: SAMN02745208_01978

414. Hexanoyl-CoA:acetyl-CoA C-acyltransferase (R0188_EXP_2)
   Acetyl-CoA [cytoplasm] + Hexanoyl-CoA [cytoplasm] + 8.09722 prot-A0A8B4BX50 [unknownCompartment3] → 3-Oxooctanoyl-CoA [cytoplasm] + CoA [cytoplasm]
   Genes: SAMN02745208_01581

415. Hexanoyl-CoA:acetyl-CoA C-acyltransferase (reversible) (R0188_REV_EXP_2)
   3-Oxooctanoyl-CoA [cytoplasm] + CoA [cytoplasm] + 0.765953 prot-A0A8B4BX50 [unknownCompartment3] → Acetyl-CoA [cytoplasm] + Hexanoyl-CoA [cytoplasm]
   Genes: SAMN02745208_01581

416. butanoyl-CoA:acetyl-CoA C-butanoyltransferase (R0192_EXP_1)
   Acetyl-CoA [cytoplasm] + Butanoyl-CoA [cytoplasm] + 5.44193 prot-A0A8B4BUV8 [unknownCompartment3] → 3-Oxohexanoyl-CoA [cytoplasm] + CoA [cytoplasm]
   Genes: SAMN02745208_01843

417. (S)-Hydroxyhexanoyl-CoA:NAD+ oxidoreductase (reversible) (R0189_REV_EXP_1)
   3-Oxohexanoyl-CoA [cytoplasm] + H+ [cytoplasm] + NADH [cytoplasm] + 0.0173377 prot-A0A8B4BW45 [unknownCompartment3] → (S)-Hydroxyhexanoyl-CoA [cytoplasm] + NAD [cytoplasm]
   Genes: SAMN02745208_02428

418. (S)-Hydroxyhexanoyl-CoA:NAD+ oxidoreductase (R0189_EXP_1)
   (S)-Hydroxyhexanoyl-CoA [cytoplasm] + NAD [cytoplasm] + 0.000194335 prot-A0A8B4BW45 [unknownCompartment3] → 3-Oxohexanoyl-CoA [cytoplasm] + H+ [cytoplasm] + NADH [cytoplasm]
   Genes: SAMN02745208_02428

419. (S)-Hydroxyhexanoyl-CoA:NAD+ oxidoreductase (reversible) (R0189_REV_EXP_2)
   3-Oxohexanoyl-CoA [cytoplasm] + H+ [cytoplasm] + NADH [cytoplasm] + 0.0475272 prot-A0A8B4BV79 [unknownCompartment3] → (S)-Hydroxyhexanoyl-CoA [cytoplasm] + NAD [cytoplasm]
   Genes: SAMN02745208_01977

420. (S)-Hydroxyhexanoyl-CoA:NAD+ oxidoreductase (R0189_EXP_2)
   (S)-Hydroxyhexanoyl-CoA [cytoplasm] + NAD [cytoplasm] + 0.000532723 prot-A0A8B4BV79 [unknownCompartment3] → 3-Oxohexanoyl-CoA [cytoplasm] + H+ [cytoplasm] + NADH [cytoplasm]
   Genes: SAMN02745208_01977

421. butanoyl-CoA:acetyl-CoA C-butanoyltransferase (reversible) (R0192_REV_EXP_1)
   3-Oxohexanoyl-CoA [cytoplasm] + CoA [cytoplasm] + 0.387392 prot-A0A8B4BUV8 [unknownCompartment3] → Acetyl-CoA [cytoplasm] + Butanoyl-CoA [cytoplasm]
   Genes: SAMN02745208_01843

422. butanoyl-CoA:acetyl-CoA C-butanoyltransferase (R0192_EXP_2)
   Acetyl-CoA [cytoplasm] + Butanoyl-CoA [cytoplasm] + 5.47593 prot-A0A8B4BSG3 [unknownCompartment3] → 3-Oxohexanoyl-CoA [cytoplasm] + CoA [cytoplasm]
   Genes: SAMN02745208_00991

423. butanoyl-CoA:acetyl-CoA C-butanoyltransferase (reversible) (R0192_REV_EXP_2)
   3-Oxohexanoyl-CoA [cytoplasm] + CoA [cytoplasm] + 0.389812 prot-A0A8B4BSG3 [unknownCompartment3] → Acetyl-CoA [cytoplasm] + Butanoyl-CoA [cytoplasm]
   Genes: SAMN02745208_00991

424. butanoyl-CoA:acetyl-CoA C-butanoyltransferase (R0192_EXP_3)
   Acetyl-CoA [cytoplasm] + Butanoyl-CoA [cytoplasm] + 5.45079 prot-A0A8B4BYB3 [unknownCompartment3] → 3-Oxohexanoyl-CoA [cytoplasm] + CoA [cytoplasm]
   Genes: SAMN02745208_01978

425. butanoyl-CoA:acetyl-CoA C-butanoyltransferase (reversible) (R0192_REV_EXP_3)
   3-Oxohexanoyl-CoA [cytoplasm] + CoA [cytoplasm] + 0.388023 prot-A0A8B4BYB3 [unknownCompartment3] → Acetyl-CoA [cytoplasm] + Butanoyl-CoA [cytoplasm]
   Genes: SAMN02745208_01978

426. butanoyl-CoA:acetyl-CoA C-butanoyltransferase (R0192_EXP_4)
   Acetyl-CoA [cytoplasm] + Butanoyl-CoA [cytoplasm] + 5.39815 prot-A0A8B4BX50 [unknownCompartment3] → 3-Oxohexanoyl-CoA [cytoplasm] + CoA [cytoplasm]
   Genes: SAMN02745208_01581

427. butanoyl-CoA:acetyl-CoA C-butanoyltransferase (reversible) (R0192_REV_EXP_4)
   3-Oxohexanoyl-CoA [cytoplasm] + CoA [cytoplasm] + 0.384275 prot-A0A8B4BX50 [unknownCompartment3] → Acetyl-CoA [cytoplasm] + Butanoyl-CoA [cytoplasm]
   Genes: SAMN02745208_01581

428. myristoyl-CoA:acetylCoA C-myristoyltransferase (R0200_EXP_1)
   Acetyl-CoA [cytoplasm] + Tetradecanoyl-CoA [cytoplasm] + 8.17619 prot-A0A8B4BYB3 [unknownCompartment3] → 3-Oxopalmitoyl-CoA [cytoplasm] + CoA [cytoplasm]
   Genes: SAMN02745208_01978

429. (S)-3-Hydroxyhexadecanoyl-CoA:NAD+ oxidoreductase (reversible) (R0184_REV_EXP_1)
   3-Oxopalmitoyl-CoA [cytoplasm] + H+ [cytoplasm] + NADH [cytoplasm] + 0.0173377 prot-A0A8B4BW45 [unknownCompartment3] → (S)-3-Hydroxyhexadecanoyl-CoA [cytoplasm] + NAD [cytoplasm]
   Genes: SAMN02745208_02428

430. (S)-3-Hydroxyhexadecanoyl-CoA:NAD+ oxidoreductase (R0184_EXP_1)
   (S)-3-Hydroxyhexadecanoyl-CoA [cytoplasm] + NAD [cytoplasm] + 0.000194335 prot-A0A8B4BW45 [unknownCompartment3] → 3-Oxopalmitoyl-CoA [cytoplasm] + H+ [cytoplasm] + NADH [cytoplasm]
   Genes: SAMN02745208_02428

431. (S)-3-Hydroxyhexadecanoyl-CoA:NAD+ oxidoreductase (reversible) (R0184_REV_EXP_2)
   3-Oxopalmitoyl-CoA [cytoplasm] + H+ [cytoplasm] + NADH [cytoplasm] + 0.0475272 prot-A0A8B4BV79 [unknownCompartment3] → (S)-3-Hydroxyhexadecanoyl-CoA [cytoplasm] + NAD [cytoplasm]
   Genes: SAMN02745208_01977

432. (S)-3-Hydroxyhexadecanoyl-CoA:NAD+ oxidoreductase (R0184_EXP_2)
   (S)-3-Hydroxyhexadecanoyl-CoA [cytoplasm] + NAD [cytoplasm] + 0.000532723 prot-A0A8B4BV79 [unknownCompartment3] → 3-Oxopalmitoyl-CoA [cytoplasm] + H+ [cytoplasm] + NADH [cytoplasm]
   Genes: SAMN02745208_01977

433. myristoyl-CoA:acetylCoA C-myristoyltransferase (reversible) (R0200_REV_EXP_1)
   3-Oxopalmitoyl-CoA [cytoplasm] + CoA [cytoplasm] + 0.773423 prot-A0A8B4BYB3 [unknownCompartment3] → Acetyl-CoA [cytoplasm] + Tetradecanoyl-CoA [cytoplasm]
   Genes: SAMN02745208_01978

434. myristoyl-CoA:acetylCoA C-myristoyltransferase (R0200_EXP_2)
   Acetyl-CoA [cytoplasm] + Tetradecanoyl-CoA [cytoplasm] + 8.09722 prot-A0A8B4BX50 [unknownCompartment3] → 3-Oxopalmitoyl-CoA [cytoplasm] + CoA [cytoplasm]
   Genes: SAMN02745208_01581

435. myristoyl-CoA:acetylCoA C-myristoyltransferase (reversible) (R0200_REV_EXP_2)
   3-Oxopalmitoyl-CoA [cytoplasm] + CoA [cytoplasm] + 0.765953 prot-A0A8B4BX50 [unknownCompartment3] → Acetyl-CoA [cytoplasm] + Tetradecanoyl-CoA [cytoplasm]
   Genes: SAMN02745208_01581

436. Succinyl-CoA:glycine C-succinyl-transferase(decarboxylating) (R0370)
   Acetyl-CoA [cytoplasm] + Glycine [cytoplasm] + 0.155287 prot_standard [unknownCompartment3] → CoA [cytoplasm] + L-2-Amino-acetoacetate [cytoplasm]

437. Succinyl-CoA:glycine C-succinyl-transferase(decarboxylating) (reversible) (R0370_REV)
   CoA [cytoplasm] + L-2-Amino-acetoacetate [cytoplasm] + 0.155287 prot_standard [unknownCompartment3] → Acetyl-CoA [cytoplasm] + Glycine [cytoplasm]

438. serine O-acetyltransferase (R0379)
   Acetyl-CoA [cytoplasm] + L-Serine [cytoplasm] + 0.0341403 prot-A0A8B4BWF0 [unknownCompartment3] → CoA [cytoplasm] + O-Acetyl-L-serine [cytoplasm]
   Genes: SAMN02745208_02550

439. O3-Acetyl-L-serine acetate-lyase (adding hydrogen sulfide) (R0382)
   H2S [cytoplasm] + O-Acetyl-L-serine [cytoplasm] + 0.0394636 prot-A0A8B4BVF2 [unknownCompartment3] → Acetate [cytoplasm] + L-Cysteine [cytoplasm]
   Genes: SAMN02745208_01003

440. ATP:acetate phosphotransferase (R0101_EXP_1)
   ATP [cytoplasm] + Acetate [cytoplasm] + 0.00802889 prot-A0A8B4BSN4 [unknownCompartment3] → ADP [cytoplasm] + Acetylphosphate [cytoplasm]
   Genes: SAMN02745208_00163

441. ATP:acetate phosphotransferase (reversible) (R0101_REV_EXP_2)
   ADP [cytoplasm] + Acetylphosphate [cytoplasm] + 0.00353904 prot-A0A8B4BUC1 [unknownCompartment3] → ATP [cytoplasm] + Acetate [cytoplasm]
   Genes: SAMN02745208_00881

442. ATP:acetate phosphotransferase (R0101_EXP_2)
   ATP [cytoplasm] + Acetate [cytoplasm] + 0.00829315 prot-A0A8B4BUC1 [unknownCompartment3] → ADP [cytoplasm] + Acetylphosphate [cytoplasm]
   Genes: SAMN02745208_00881

443. Acetyl phosphate phosphohydrolase (R0102)
   Acetylphosphate [cytoplasm] + H2O [cytoplasm] + 0.000307722 prot-A0A8B4BU16 [unknownCompartment3] → Acetate [cytoplasm] + Phosphate [cytoplasm]
   Genes: SAMN02745208_00758

444. Acetaldehyde:NAD+ oxidoreductase (R0105)
   Acetate [cytoplasm] + H+ [cytoplasm] + NADH [cytoplasm] + 0.0608854 prot-A0A8B4BWS1 [unknownCompartment3] → Acetaldehyde [cytoplasm] + H2O [cytoplasm] + NAD [cytoplasm]
   Genes: SAMN02745208_02379

445. ethanol:NAD+ oxidoreductase (R0190_EXP_1)
   Acetaldehyde [cytoplasm] + H+ [cytoplasm] + NADH [cytoplasm] + 0.00332421 prot-A0A8B4BWX8 [unknownCompartment3] → Ethanol [cytoplasm] + NAD [cytoplasm]
   Genes: SAMN02745208_02746

446. ethanol:NAD+ oxidoreductase (reversible) (R0190_REV_EXP_1)
   Ethanol [cytoplasm] + NAD [cytoplasm] + 0.00387824 prot-A0A8B4BWX8 [unknownCompartment3] → Acetaldehyde [cytoplasm] + H+ [cytoplasm] + NADH [cytoplasm]
   Genes: SAMN02745208_02746

447. ethanol:NAD+ oxidoreductase (R0190_EXP_2)
   Acetaldehyde [cytoplasm] + H+ [cytoplasm] + NADH [cytoplasm] + 0.00758333 prot-A0A8B4BUT8 [unknownCompartment3] → Ethanol [cytoplasm] + NAD [cytoplasm]
   Genes: SAMN02745208_01345

448. ethanol:NAD+ oxidoreductase (reversible) (R0190_REV_EXP_2)
   Ethanol [cytoplasm] + NAD [cytoplasm] + 0.00884722 prot-A0A8B4BUT8 [unknownCompartment3] → Acetaldehyde [cytoplasm] + H+ [cytoplasm] + NADH [cytoplasm]
   Genes: SAMN02745208_01345

449. ethanol:NAD+ oxidoreductase (R0190_EXP_3)
   Acetaldehyde [cytoplasm] + H+ [cytoplasm] + NADH [cytoplasm] + 0.0028977 prot-A0A8B4BVZ3 [unknownCompartment3] → Ethanol [cytoplasm] + NAD [cytoplasm]
   Genes: SAMN02745208_01201

450. ethanol:NAD+ oxidoreductase (reversible) (R0190_REV_EXP_3)
   Ethanol [cytoplasm] + NAD [cytoplasm] + 0.00338065 prot-A0A8B4BVZ3 [unknownCompartment3] → Acetaldehyde [cytoplasm] + H+ [cytoplasm] + NADH [cytoplasm]
   Genes: SAMN02745208_01201

451. N6-Acetyl-LL-2,6-diaminoheptanedioate amidohydrolase (reversible) (R0434_REV)
   Acetate [cytoplasm] + LL-2-6-Diaminopimelate [cytoplasm] + 1.82759 prot-A0A8B4BSM8 [unknownCompartment3] → H2O [cytoplasm] + N-acetyl-LL-2-6-diaminopimelate [cytoplasm]
   Genes: SAMN02745208_00433

452. N6-Acetyl-LL-2,6-diaminoheptanedioate amidohydrolase (R0434)
   H2O [cytoplasm] + N-acetyl-LL-2-6-diaminopimelate [cytoplasm] + 0.238989 prot-A0A8B4BSM8 [unknownCompartment3] → Acetate [cytoplasm] + LL-2-6-Diaminopimelate [cytoplasm]
   Genes: SAMN02745208_00433

453. O-acetyl-L-homoserine acetate-lyase (L-homocysteine forming) (reversible) (R0676_REV_EXP_1)
   Acetate [cytoplasm] + L-Homocysteine [cytoplasm] + Sulfite [cytoplasm] + Thioredoxin-disulfide [cytoplasm] + 0.108629 prot-A0A8B4BT62 [unknownCompartment3] → O-Acetyl-L-homoserine [cytoplasm] + Thioredoxin [cytoplasm] + Thiosulfate [cytoplasm]
   Genes: SAMN02745208_01240

454. O-Acetyl-L-homoserine acetate-lyase (adding methanethiol) (R0388)
   H2S [cytoplasm] + O-Acetyl-L-homoserine [cytoplasm] + 1.85579 prot-A0A8B4BVG9 [unknownCompartment3] → Acetate [cytoplasm] + L-Homocysteine [cytoplasm]
   Genes: SAMN02745208_02202

455. O-acetyl-L-homoserine acetate-lyase (L-homocysteine forming) (reversible) (R0676_REV_EXP_2)
   Acetate [cytoplasm] + L-Homocysteine [cytoplasm] + Sulfite [cytoplasm] + Thioredoxin-disulfide [cytoplasm] + 0.106508 prot-A0A8B4BVG9 [unknownCompartment3] → O-Acetyl-L-homoserine [cytoplasm] + Thioredoxin [cytoplasm] + Thiosulfate [cytoplasm]
   Genes: SAMN02745208_02202

456. O-Acetyl-L-homoserine succinate-lyase (adding cysteine) (R0394)
   L-Cysteine [cytoplasm] + O-Acetyl-L-homoserine [cytoplasm] + 1.11233 prot-A0A8B4BT62 [unknownCompartment3] → Acetate [cytoplasm] + Cystathionine [cytoplasm]
   Genes: SAMN02745208_01240

457. O3-acetyl-L-serine:thiosulfate 2-amino-2-carboxyethyltransferase (reducing, L-cysteine-forming); (reversible) (R0720_REV_EXP_1)
   Acetate [cytoplasm] + L-Cysteine [cytoplasm] + Sulfite [cytoplasm] + Thioredoxin-disulfide [cytoplasm] + 0.00421915 prot-A0A8B4BVF2 [unknownCompartment3] → O-Acetyl-L-serine [cytoplasm] + Thioredoxin [cytoplasm] + Thiosulfate [cytoplasm]
   Genes: SAMN02745208_01003

458. O3-acetyl-L-serine:thiosulfate 2-amino-2-carboxyethyltransferase (reducing, L-cysteine-forming); (R0720_EXP_1)
   O-Acetyl-L-serine [cytoplasm] + Thioredoxin [cytoplasm] + Thiosulfate [cytoplasm] + 0.0394636 prot-A0A8B4BVF2 [unknownCompartment3] → Acetate [cytoplasm] + L-Cysteine [cytoplasm] + Sulfite [cytoplasm] + Thioredoxin-disulfide [cytoplasm]
   Genes: SAMN02745208_01003

459. O3-acetyl-L-serine:thiosulfate 2-amino-2-carboxyethyltransferase (reducing, L-cysteine-forming); (reversible) (R0720_REV_EXP_2)
   Acetate [cytoplasm] + L-Cysteine [cytoplasm] + Sulfite [cytoplasm] + Thioredoxin-disulfide [cytoplasm] + 0.00593894 prot-A0A8B4BVG9 [unknownCompartment3] → O-Acetyl-L-serine [cytoplasm] + Thioredoxin [cytoplasm] + Thiosulfate [cytoplasm]
   Genes: SAMN02745208_02202

460. O3-acetyl-L-serine:thiosulfate 2-amino-2-carboxyethyltransferase (reducing, L-cysteine-forming); (R0720_EXP_2)
   O-Acetyl-L-serine [cytoplasm] + Thioredoxin [cytoplasm] + Thiosulfate [cytoplasm] + 0.0555496 prot-A0A8B4BVG9 [unknownCompartment3] → Acetate [cytoplasm] + L-Cysteine [cytoplasm] + Sulfite [cytoplasm] + Thioredoxin-disulfide [cytoplasm]
   Genes: SAMN02745208_02202

461. L-Cysteine L-homocysteine-lyase (deaminating) (R0381_EXP_1)
   H2O [cytoplasm] + L-Cysteine [cytoplasm] + 17.6841 prot-A0A8B4BTN1 [unknownCompartment3] → H2S [cytoplasm] + NH3 [cytoplasm] + Pyruvate [cytoplasm]
   Genes: SAMN02745208_01239

462. hydrogen-sulfide:NADP+ oxidoreductase (R0145)
   3 H2O [cytoplasm] + H2S [cytoplasm] + 3 NADP [cytoplasm] + 0.0296276 prot-A0A8B4BTP6 [unknownCompartment3] + 0.0309178 prot-A0A8B4BW33 [unknownCompartment3] → 4 H+ [cytoplasm] + 3 NADPH [cytoplasm] + Sulfite [cytoplasm]
   Genes: SAMN02745208_01562 and SAMN02745208_01563

463. hydrogen-sulfide:NADP+ oxidoreductase (reversible) (R0145_REV)
   4 H+ [cytoplasm] + 3 NADPH [cytoplasm] + Sulfite [cytoplasm] + 0.0383007 prot-A0A8B4BTP6 [unknownCompartment3] + 0.0399685 prot-A0A8B4BW33 [unknownCompartment3] → 3 H2O [cytoplasm] + H2S [cytoplasm] + 3 NADP [cytoplasm]
   Genes: SAMN02745208_01562 and SAMN02745208_01563

464. L-homocysteine hydrogen-sulfide-lyase (deaminating; 2-oxobutanoate-forming) (reversible) (R0386_REV)
   2-Oxobutyrate [cytoplasm] + H2S [cytoplasm] + NH3 [cytoplasm] + 8191.85 prot-A0A8B4BX28 [unknownCompartment3] → H2O [cytoplasm] + L-Homocysteine [cytoplasm]
   Genes: SAMN02745208_01929

465. S-Adenosyl-L-methionine:L-homocysteine S-methyltransferase (R0380)
   L-Homocysteine [cytoplasm] + S-Adenosyl-L-methionine [cytoplasm] + 50.7515 prot-A0A8B4BV19 [unknownCompartment3] → L-Methionine [cytoplasm] + S-Adenosyl-homocysteine [cytoplasm]
   Genes: SAMN02745208_01440

466. ATP:L-methione S-adenosyltransferase (R0377)
   ATP [cytoplasm] + H2O [cytoplasm] + L-Methionine [cytoplasm] + 1.6227 prot-A0A8B4BSL0 [unknownCompartment3] → PPi [cytoplasm] + Phosphate [cytoplasm] + S-Adenosyl-L-methionine [cytoplasm]
   Genes: SAMN02745208_00243

467. R0499
   2-Octaprenyl-6-methoxy-1-4-benzoquinone [cytoplasm] + S-Adenosyl-L-methionine [cytoplasm] + 17.9852 prot-A0A8B4BSV7 [unknownCompartment3] → 2-Octaprenyl-3-methyl-6-methoxy-1-4-benzoquinone [cytoplasm] + S-Adenosyl-homocysteine [cytoplasm]
   Genes: SAMN02745208_00338

468. S-Adenosyl-L-homocysteine homocysteinylribohydrolase (R0378)
   H2O [cytoplasm] + S-Adenosyl-homocysteine [cytoplasm] + 0.953873 prot-A0A8B4BRX7 [unknownCompartment3] → Adenine [cytoplasm] + S-Ribosyl-homocysteine [cytoplasm]
   Genes: SAMN02745208_00806

469. Adenine aminohydrolase (R0252)
   Adenine [cytoplasm] + H2O [cytoplasm] + 0.0916125 prot-A0A8B4BTC5 [unknownCompartment3] → Hypoxanthine [cytoplasm] + NH3 [cytoplasm]
   Genes: SAMN02745208_01316

470. inosine:orthophosphate ribosyltransferase (reversible) (R0258_REV)
   Hypoxanthine [cytoplasm] + Ribose-1-phosphate [cytoplasm] + 0.0556255 prot-A0A8B4BTH8 [unknownCompartment3] → Inosine [cytoplasm] + Phosphate [cytoplasm]
   Genes: SAMN02745208_01178

471. inosine:orthophosphate ribosyltransferase (R0258)
   Inosine [cytoplasm] + Phosphate [cytoplasm] + 0.000252302 prot-A0A8B4BTH8 [unknownCompartment3] → Hypoxanthine [cytoplasm] + Ribose-1-phosphate [cytoplasm]
   Genes: SAMN02745208_01178

472. Deoxyinosine:orthophosphate ribosyltransferase (reversible) (R0272_REV)
   Hypoxanthine [cytoplasm] + deoxyribose-1-phosphate [cytoplasm] + 0.0556255 prot-A0A8B4BTH8 [unknownCompartment3] → Deoxyinosine [cytoplasm] + Phosphate [cytoplasm]
   Genes: SAMN02745208_01178

473. Deoxyinosine:orthophosphate ribosyltransferase (R0272)
   Deoxyinosine [cytoplasm] + Phosphate [cytoplasm] + 0.062187 prot-A0A8B4BTH8 [unknownCompartment3] → Hypoxanthine [cytoplasm] + deoxyribose-1-phosphate [cytoplasm]
   Genes: SAMN02745208_01178

474. 2-deoxy-D-ribose 1-phosphate 1,5-phosphomutase (R0039)
   deoxyribose-1-phosphate [cytoplasm] + 0.0712219 prot-A0A8B4BT22 [unknownCompartment3] → deoxyribose-5-phosphate [cytoplasm]
   Genes: SAMN02745208_01176

475. 2-deoxy-D-ribose-5-phosphate acetaldehyde-lyase (D-glyceraldehyde-3-phosphate-forming) (R0030)
   deoxyribose-5-phosphate [cytoplasm] + 0.0119604 prot-A0A8B4BSD6 [unknownCompartment3] → Acetaldehyde [cytoplasm] + Glyceraldehyde3-phosphate [cytoplasm]
   Genes: SAMN02745208_01174

476. rxn05144 (R0525)
   D-Ribulose5-phosphate [cytoplasm] + Glyceraldehyde3-phosphate [cytoplasm] + L-Glutamine [cytoplasm] + 45.6037 prot-A0A8B4BWC1 [unknownCompartment3] + 68.9217 prot-A0A8B4BXI0 [unknownCompartment3] → 3 H2O [cytoplasm] + L-Glutamate [cytoplasm] + Phosphate [cytoplasm] + Pyridoxal-phosphate [cytoplasm]
   Genes: SAMN02745208_02515 and SAMN02745208_02516

477. L-Glutamate racemase (R0354)
   L-Glutamate [cytoplasm] + 7.07261e-05 prot-A0A8B4BUL2 [unknownCompartment3] → D-Glutamate [cytoplasm]
   Genes: SAMN02745208_01589

478. L-Glutamate racemase (reversible) (R0354_REV)
   D-Glutamate [cytoplasm] + 0.00137904 prot-A0A8B4BUL2 [unknownCompartment3] → L-Glutamate [cytoplasm]
   Genes: SAMN02745208_01589

479. L-Aspartate:2-oxoglutarate aminotransferase (reversible) (R0355_REV_EXP_1)
   L-Glutamate [cytoplasm] + Oxaloacetate [cytoplasm] + 0.0179979 prot-A0A8B4BZL2 [unknownCompartment3] → 2-Oxoglutarate [cytoplasm] + L-Aspartate [cytoplasm]
   Genes: SAMN02745208_02424

480. L-Aspartate:2-oxoglutarate aminotransferase (R0355_EXP_1)
   2-Oxoglutarate [cytoplasm] + L-Aspartate [cytoplasm] + 0.0227521 prot-A0A8B4BZL2 [unknownCompartment3] → L-Glutamate [cytoplasm] + Oxaloacetate [cytoplasm]
   Genes: SAMN02745208_02424

481. L-Aspartate:2-oxoglutarate aminotransferase (reversible) (R0355_REV_EXP_2)
   L-Glutamate [cytoplasm] + Oxaloacetate [cytoplasm] + 0.0178147 prot-A0A8B4BQM8 [unknownCompartment3] → 2-Oxoglutarate [cytoplasm] + L-Aspartate [cytoplasm]
   Genes: SAMN02745208_00304

482. L-Aspartate:2-oxoglutarate aminotransferase (R0355_EXP_2)
   2-Oxoglutarate [cytoplasm] + L-Aspartate [cytoplasm] + 0.0225204 prot-A0A8B4BQM8 [unknownCompartment3] → L-Glutamate [cytoplasm] + Oxaloacetate [cytoplasm]
   Genes: SAMN02745208_00304

483. 4-Aminobutanoate:2-oxoglutarate aminotransferase (reversible) (R0366_REV)
   4-Oxobutanoate [cytoplasm] + L-Glutamate [cytoplasm] + 1.27287 prot-A0A8B4BRD9 [unknownCompartment3] → 2-Oxoglutarate [cytoplasm] + GABA [cytoplasm]
   Genes: SAMN02745208_00913

484. 4-Aminobutanoate:2-oxoglutarate aminotransferase (R0366)
   2-Oxoglutarate [cytoplasm] + GABA [cytoplasm] + 0.29002 prot-A0A8B4BRD9 [unknownCompartment3] → 4-Oxobutanoate [cytoplasm] + L-Glutamate [cytoplasm]
   Genes: SAMN02745208_00913

485. succinate-semialdehyde:NAD+ oxidoreductase (R0361)
   4-Oxobutanoate [cytoplasm] + H2O [cytoplasm] + NAD [cytoplasm] + 0.0805871 prot-A0A8B4BXY7 [unknownCompartment3] → H+ [cytoplasm] + NADH [cytoplasm] + Succinate [cytoplasm]
   Genes: SAMN02745208_01854

486. Succinate:CoA ligase (ADP-forming) (R0123)
   ATP [cytoplasm] + CoA [cytoplasm] + Succinate [cytoplasm] + 0.162721 prot-A0A8B4BUW0 [unknownCompartment3] + 0.123688 prot-A0A8B4BWX4 [unknownCompartment3] → ADP [cytoplasm] + Phosphate [cytoplasm] + Succinyl-CoA [cytoplasm]
   Genes: SAMN02745208_01908 and SAMN02745208_01909

487. Succinate:CoA ligase (ADP-forming) (reversible) (R0123_REV)
   ADP [cytoplasm] + Phosphate [cytoplasm] + Succinyl-CoA [cytoplasm] + 0.0573977 prot-A0A8B4BUW0 [unknownCompartment3] + 0.0436291 prot-A0A8B4BWX4 [unknownCompartment3] → ATP [cytoplasm] + CoA [cytoplasm] + Succinate [cytoplasm]
   Genes: SAMN02745208_01908 and SAMN02745208_01909

488. Methylisocitrate pyruvate-lyase (succinate-forming) (reversible) (R0124_REV)
   Pyruvate [cytoplasm] + Succinate [cytoplasm] + 0.0886878 prot-A0A8B4BT10 [unknownCompartment3] → Methylisocitrate [cytoplasm]
   Genes: SAMN02745208_01364

489. Methylisocitrate pyruvate-lyase (succinate-forming) (R0124)
   Methylisocitrate [cytoplasm] + 0.0886878 prot-A0A8B4BT10 [unknownCompartment3] → Pyruvate [cytoplasm] + Succinate [cytoplasm]
   Genes: SAMN02745208_01364

490. pyruvate:thiamin diphosphate acetaldehydetransferase (R0093_EXP_2)
   Pyruvate [cytoplasm] + TPP [cytoplasm] + 0.0235848 prot-A0A8B4BT43 [unknownCompartment3] + 0.0203561 prot-A0A8B4BTQ4 [unknownCompartment3] → 2-Hydroxyethyl-ThPP [cytoplasm] + CO2 [cytoplasm]
   Genes: SAMN02745208_00428 and SAMN02745208_00429

491. 2-Acetolactate pyruvate-lyase (carboxylating) (R0417)
   2-Hydroxyethyl-ThPP [cytoplasm] + Pyruvate [cytoplasm] + 0.0436823 prot-A0A8B4BRA2 [unknownCompartment3] + 0.142241 prot-A0A8B4BTC7 [unknownCompartment3] + 0.141086 prot-A0A8B4BY59 [unknownCompartment3] → (S)-2-Acetolactate [cytoplasm] + TPP [cytoplasm]
   Genes: SAMN02745208_00708 and SAMN02745208_02796 and SAMN02745208_00709

492. 2-(alpha-Hydroxyethyl)thiamine diphosphate:lipoamide (reversible) (R0022_REV_EXP_1)
   S-Acetyldihydrolipoamide [cytoplasm] + TPP [cytoplasm] + 0.0205498 prot-A0A8B4BU27 [unknownCompartment3] + 0.0208768 prot-A0A8B4BX40 [unknownCompartment3] → 2-Hydroxyethyl-ThPP [cytoplasm] + Lipoamide [cytoplasm]
   Genes: SAMN02745208_01570 and SAMN02745208_01571

493. 2-Acetolactate pyruvate-lyase (carboxylating) (reversible) (R0690_REV)
   2-Hydroxyethyl-ThPP [cytoplasm] + Pyruvate [cytoplasm] + 0.0436823 prot-A0A8B4BRA2 [unknownCompartment3] + 0.142241 prot-A0A8B4BTC7 [unknownCompartment3] + 0.141086 prot-A0A8B4BY59 [unknownCompartment3] → (S)-2-Acetolactate [cytoplasm] + TPP [cytoplasm]
   Genes: SAMN02745208_02796 and SAMN02745208_00708 and SAMN02745208_00709

494. 2-(alpha-Hydroxyethyl)thiamine diphosphate:lipoamide (reversible) (R0022_REV_EXP_2)
   S-Acetyldihydrolipoamide [cytoplasm] + TPP [cytoplasm] + 0.0235848 prot-A0A8B4BT43 [unknownCompartment3] + 0.0203561 prot-A0A8B4BTQ4 [unknownCompartment3] → 2-Hydroxyethyl-ThPP [cytoplasm] + Lipoamide [cytoplasm]
   Genes: SAMN02745208_00428 and SAMN02745208_00429

495. rxn07431 (R0423)
   2-Methyl-1-hydroxypropyl-TPP [cytoplasm] + Lipoamide [cytoplasm] + 1.08242 prot-A0A8B4BVY0 [unknownCompartment3] + 1.05937 prot-A0A8B4BWX5 [unknownCompartment3] → S-(2-Methylpropanoyl)-dihydrolipoamide [cytoplasm] + TPP [cytoplasm]
   Genes: SAMN02745208_01510 and SAMN02745208_01509

496. 2-methylpropanoyl-CoA:enzyme N6-(dihydrolipoyl)lysine (reversible) (R0409_REV)
   CoA [cytoplasm] + S-(2-Methylpropanoyl)-dihydrolipoamide [cytoplasm] + 2.2191 prot-A0A8B4BTW1 [unknownCompartment3] → Dihydrolipoamide [cytoplasm] + Isobutyryl-CoA [cytoplasm]
   Genes: SAMN02745208_01508

497. 2-methylpropanoyl-CoA:enzyme N6-(dihydrolipoyl)lysine (R0409)
   Dihydrolipoamide [cytoplasm] + Isobutyryl-CoA [cytoplasm] + 2.60386 prot-A0A8B4BTW1 [unknownCompartment3] → CoA [cytoplasm] + S-(2-Methylpropanoyl)-dihydrolipoamide [cytoplasm]
   Genes: SAMN02745208_01508

498. rxn07431 (reversible) (R0423_REV)
   S-(2-Methylpropanoyl)-dihydrolipoamide [cytoplasm] + TPP [cytoplasm] + 1.08242 prot-A0A8B4BVY0 [unknownCompartment3] + 1.05937 prot-A0A8B4BWX5 [unknownCompartment3] → 2-Methyl-1-hydroxypropyl-TPP [cytoplasm] + Lipoamide [cytoplasm]
   Genes: SAMN02745208_01510 and SAMN02745208_01509

499. rxn07433 (R0425)
   3-Methyl-1-hydroxybutyl-TPP [cytoplasm] + Lipoamide [cytoplasm] + 1.08242 prot-A0A8B4BVY0 [unknownCompartment3] + 1.05937 prot-A0A8B4BWX5 [unknownCompartment3] → S-(3-Methylbutanoyl)-dihydrolipoamide-E [cytoplasm] + TPP [cytoplasm]
   Genes: SAMN02745208_01510 and SAMN02745208_01509

500. 3-methylbutanoyl-CoA:enzyme N6-(dihydrolipoyl)lysine (reversible) (R0414_REV)
   CoA [cytoplasm] + S-(3-Methylbutanoyl)-dihydrolipoamide-E [cytoplasm] + 2.2191 prot-A0A8B4BTW1 [unknownCompartment3] → Dihydrolipoamide [cytoplasm] + Isovaleryl-CoA [cytoplasm]
   Genes: SAMN02745208_01508

501. (S)-2-methylbutanoyl-CoA:enzyme N6-(dihydrolipoyl)lysine (R0410)
   2-Methylbutyryl-CoA [cytoplasm] + Dihydrolipoamide [cytoplasm] + 2.60386 prot-A0A8B4BTW1 [unknownCompartment3] → CoA [cytoplasm] + S-(2-Methylbutanoyl)-dihydrolipoamide-E [cytoplasm]
   Genes: SAMN02745208_01508

502. (S)-2-methylbutanoyl-CoA:enzyme N6-(dihydrolipoyl)lysine (reversible) (R0410_REV)
   CoA [cytoplasm] + S-(2-Methylbutanoyl)-dihydrolipoamide-E [cytoplasm] + 2.2191 prot-A0A8B4BTW1 [unknownCompartment3] → 2-Methylbutyryl-CoA [cytoplasm] + Dihydrolipoamide [cytoplasm]
   Genes: SAMN02745208_01508

503. 3-methylbutanoyl-CoA:enzyme N6-(dihydrolipoyl)lysine (R0414)
   Dihydrolipoamide [cytoplasm] + Isovaleryl-CoA [cytoplasm] + 2.60386 prot-A0A8B4BTW1 [unknownCompartment3] → CoA [cytoplasm] + S-(3-Methylbutanoyl)-dihydrolipoamide-E [cytoplasm]
   Genes: SAMN02745208_01508

504. rxn07433 (reversible) (R0425_REV)
   S-(3-Methylbutanoyl)-dihydrolipoamide-E [cytoplasm] + TPP [cytoplasm] + 1.08242 prot-A0A8B4BVY0 [unknownCompartment3] + 1.05937 prot-A0A8B4BWX5 [unknownCompartment3] → 3-Methyl-1-hydroxybutyl-TPP [cytoplasm] + Lipoamide [cytoplasm]
   Genes: SAMN02745208_01510 and SAMN02745208_01509

505. rxn07435 (R0427)
   2-Methyl-1-hydroxybutyl-TPP [cytoplasm] + Lipoamide [cytoplasm] + 1.08242 prot-A0A8B4BVY0 [unknownCompartment3] + 1.05937 prot-A0A8B4BWX5 [unknownCompartment3] → S-(2-Methylbutanoyl)-dihydrolipoamide-E [cytoplasm] + TPP [cytoplasm]
   Genes: SAMN02745208_01510 and SAMN02745208_01509

506. rxn07435 (reversible) (R0427_REV)
   S-(2-Methylbutanoyl)-dihydrolipoamide-E [cytoplasm] + TPP [cytoplasm] + 1.08242 prot-A0A8B4BVY0 [unknownCompartment3] + 1.05937 prot-A0A8B4BWX5 [unknownCompartment3] → 2-Methyl-1-hydroxybutyl-TPP [cytoplasm] + Lipoamide [cytoplasm]
   Genes: SAMN02745208_01510 and SAMN02745208_01509

507. rxn07430 (R0422)
   3-Methyl-2-oxobutanoate [cytoplasm] + TPP [cytoplasm] + 1.08242 prot-A0A8B4BVY0 [unknownCompartment3] + 1.05937 prot-A0A8B4BWX5 [unknownCompartment3] → 2-Methyl-1-hydroxypropyl-TPP [cytoplasm] + CO2 [cytoplasm]
   Genes: SAMN02745208_01510 and SAMN02745208_01509

508. rxn07432 (R0424)
   4MOP [cytoplasm] + TPP [cytoplasm] + 1.08242 prot-A0A8B4BVY0 [unknownCompartment3] + 1.05937 prot-A0A8B4BWX5 [unknownCompartment3] → 3-Methyl-1-hydroxybutyl-TPP [cytoplasm] + CO2 [cytoplasm]
   Genes: SAMN02745208_01510 and SAMN02745208_01509

509. rxn07434 (R0426)
   3MOP [cytoplasm] + TPP [cytoplasm] + 1.08242 prot-A0A8B4BVY0 [unknownCompartment3] + 1.05937 prot-A0A8B4BWX5 [unknownCompartment3] → 2-Methyl-1-hydroxybutyl-TPP [cytoplasm] + CO2 [cytoplasm]
   Genes: SAMN02745208_01510 and SAMN02745208_01509

510. 2-Acetolactate pyruvate-lyase (carboxylating) (R0690)
   (S)-2-Acetolactate [cytoplasm] + TPP [cytoplasm] + 0.0436823 prot-A0A8B4BRA2 [unknownCompartment3] + 0.142241 prot-A0A8B4BTC7 [unknownCompartment3] + 0.141086 prot-A0A8B4BY59 [unknownCompartment3] → 2-Hydroxyethyl-ThPP [cytoplasm] + Pyruvate [cytoplasm]
   Genes: SAMN02745208_02796 and SAMN02745208_00708 and SAMN02745208_00709

511. Acetyl-CoA:formate C-acetyltransferase (R0095)
   CoA [cytoplasm] + Pyruvate [cytoplasm] + 1.85434 prot-A0A8B4BS37 [unknownCompartment3] → Acetyl-CoA [cytoplasm] + Formate [cytoplasm]
   Genes: SAMN02745208_01061

512. Propanoyl-CoA:acetyl-CoA C-acyltransferase (R0397_EXP_1)
   Acetyl-CoA [cytoplasm] + Propanoyl-CoA [cytoplasm] + 8.17619 prot-A0A8B4BYB3 [unknownCompartment3] → 2-Methylacetoacetyl-CoA [cytoplasm] + CoA [cytoplasm]
   Genes: SAMN02745208_01978

513. Propanoyl-CoA:acetyl-CoA C-acyltransferase (reversible) (R0397_REV_EXP_1)
   2-Methylacetoacetyl-CoA [cytoplasm] + CoA [cytoplasm] + 0.773423 prot-A0A8B4BYB3 [unknownCompartment3] → Acetyl-CoA [cytoplasm] + Propanoyl-CoA [cytoplasm]
   Genes: SAMN02745208_01978

514. Propanoyl-CoA:acetyl-CoA C-acyltransferase (R0397_EXP_2)
   Acetyl-CoA [cytoplasm] + Propanoyl-CoA [cytoplasm] + 8.09722 prot-A0A8B4BX50 [unknownCompartment3] → 2-Methylacetoacetyl-CoA [cytoplasm] + CoA [cytoplasm]
   Genes: SAMN02745208_01581

515. Propanoyl-CoA:acetyl-CoA C-acyltransferase (reversible) (R0397_REV_EXP_2)
   2-Methylacetoacetyl-CoA [cytoplasm] + CoA [cytoplasm] + 0.765953 prot-A0A8B4BX50 [unknownCompartment3] → Acetyl-CoA [cytoplasm] + Propanoyl-CoA [cytoplasm]
   Genes: SAMN02745208_01581

516. (S)-3-Hydroxy-3-methylglutaryl-CoA acetoacetyl-CoA-lyase (R0404)
   Acetoacetyl-CoA [cytoplasm] + Acetyl-CoA [cytoplasm] + H2O [cytoplasm] + 2.59354 prot-A0A8B4BVE1 [unknownCompartment3] → CoA [cytoplasm] + HMG-CoA [cytoplasm]
   Genes: SAMN02745208_00992

517. (S)-3-Hydroxy-3-methylglutaryl-CoA acetoacetate-lyase (R0401)
   HMG-CoA [cytoplasm] + 0.0983773 prot-A0A8B4BQR5 [unknownCompartment3] → Acetoacetate [cytoplasm] + Acetyl-CoA [cytoplasm]
   Genes: SAMN02745208_00706

518. Acetoacetate:CoA ligase (AMP-forming) (R0135)
   ATP [cytoplasm] + Acetoacetate [cytoplasm] + CoA [cytoplasm] + 1.14603 prot-A0A8B4BTR1 [unknownCompartment3] → AMP [cytoplasm] + Acetoacetyl-CoA [cytoplasm] + PPi [cytoplasm]
   Genes: SAMN02745208_00874

519. Acetoacetate:CoA ligase (AMP-forming) (reversible) (R0135_REV)
   AMP [cytoplasm] + Acetoacetyl-CoA [cytoplasm] + PPi [cytoplasm] + 1.09513 prot-A0A8B4BTR1 [unknownCompartment3] → ATP [cytoplasm] + Acetoacetate [cytoplasm] + CoA [cytoplasm]
   Genes: SAMN02745208_00874

520. (R)-3-Hydroxybutanoate:NAD+ oxidoreductase (reversible) (R0136_REV)
   Acetoacetate [cytoplasm] + H+ [cytoplasm] + NADH [cytoplasm] + 0.0109107 prot-A0A8B4BV02 [unknownCompartment3] → (R)-3-Hydroxybutanoate [cytoplasm] + NAD [cytoplasm]
   Genes: SAMN02745208_01418

521. (R)-3-Hydroxybutanoate:NAD+ oxidoreductase (R0136)
   (R)-3-Hydroxybutanoate [cytoplasm] + NAD [cytoplasm] + 0.00584218 prot-A0A8B4BV02 [unknownCompartment3] → Acetoacetate [cytoplasm] + H+ [cytoplasm] + NADH [cytoplasm]
   Genes: SAMN02745208_01418

522. (S)-3-Hydroxybutanoyl-CoA:NAD+ oxidoreductase (reversible) (R0195_REV_EXP_1)
   Acetoacetyl-CoA [cytoplasm] + H+ [cytoplasm] + NADH [cytoplasm] + 0.000194335 prot-A0A8B4BW45 [unknownCompartment3] → (S)-3-Hydroxybutanoyl-CoA [cytoplasm] + NAD [cytoplasm]
   Genes: SAMN02745208_02428

523. (S)-3-Hydroxybutanoyl-CoA:NAD+ oxidoreductase (R0195_EXP_1)
   (S)-3-Hydroxybutanoyl-CoA [cytoplasm] + NAD [cytoplasm] + 0.589481 prot-A0A8B4BW45 [unknownCompartment3] → Acetoacetyl-CoA [cytoplasm] + H+ [cytoplasm] + NADH [cytoplasm]
   Genes: SAMN02745208_02428

524. (S)-3-Hydroxybutanoyl-CoA:NAD+ oxidoreductase (reversible) (R0195_REV_EXP_2)
   Acetoacetyl-CoA [cytoplasm] + H+ [cytoplasm] + NADH [cytoplasm] + 0.000532723 prot-A0A8B4BV79 [unknownCompartment3] → (S)-3-Hydroxybutanoyl-CoA [cytoplasm] + NAD [cytoplasm]
   Genes: SAMN02745208_01977

525. (S)-3-Hydroxybutanoyl-CoA:NAD+ oxidoreductase (R0195_EXP_2)
   (S)-3-Hydroxybutanoyl-CoA [cytoplasm] + NAD [cytoplasm] + 1.61593 prot-A0A8B4BV79 [unknownCompartment3] → Acetoacetyl-CoA [cytoplasm] + H+ [cytoplasm] + NADH [cytoplasm]
   Genes: SAMN02745208_01977

526. 3-HYDROXYBUTYRYL-COA-DEHYDROGENASE-RXN (R0673_EXP_1)
   Acetoacetyl-CoA [cytoplasm] + H+ [cytoplasm] + NADPH [cytoplasm] + 0.142493 prot-A0A8B4BW45 [unknownCompartment3] → (S)-3-Hydroxybutanoyl-CoA [cytoplasm] + NADP [cytoplasm]
   Genes: SAMN02745208_02428

527. (S)-3-hydroxybutanoyl-CoA hydro-lyase (reversible) (R0196_REV)
   (S)-3-Hydroxybutanoyl-CoA [cytoplasm] + 0.00136693 prot-A0A8B4BUK0 [unknownCompartment3] → Crotonoyl-CoA [cytoplasm] + H2O [cytoplasm]
   Genes: SAMN02745208_01776

528. butanoyl-CoA:electron-transfer flavoprotein 2,3-oxidoreductase (reversible) (R0191_REV)
   Crotonoyl-CoA [cytoplasm] + FADH2 [cytoplasm] + 0.360839 prot-A0A8B4BSC7 [unknownCompartment3] → Butanoyl-CoA [cytoplasm] + FAD [cytoplasm]
   Genes: SAMN02745208_00950

529. butanoyl-CoA:electron-transfer flavoprotein 2,3-oxidoreductase (R0191)
   Butanoyl-CoA [cytoplasm] + FAD [cytoplasm] + 1.12017 prot-A0A8B4BSC7 [unknownCompartment3] → Crotonoyl-CoA [cytoplasm] + FADH2 [cytoplasm]
   Genes: SAMN02745208_00950